Path2Models BMID000000142826: Phenylpropanoid biosynthesis
Organism: Enterococcus faecalis (strain 62)
1 reaction and 1 gene.
The model assigns no subsystems; reactions are grouped by the KEGG pathway of their KEGG reaction, so a group may be only a fragment of its pathway. Arrows are two-way because the pipeline did not curate directions.

- H2O + cis-beta-D-glucosyl-2-hydroxycinnamate <-> cis-2-coumarate + D-glucopyranose in the intracellular. beta-D-Glucosyl-2-coumarinate glucohydrolase (EC 3.2.1.21), encoded by EF62_1682. KEGG R04998.